# Biosynthesis of nucleotide sugars - Listeria monocytogenes La111 (serotype 1/2a)
KEGG pathway lmoe01250
Organism: Listeria monocytogenes La111 (serotype 1/2a) (Prokaryotes > Bacteria > Bacilli > Listeria)
The steps and any description are KEGG's general ones. This genome's genes are matched to them by orthology.
Class: Pathway map

[dTDP-L-Rha biosynthesis, Glc-1P => dTDP-L-Rha (module M00793, complete in this genome)]
Step 1: D-Glucose 1-phosphate => dTDP-glucose. dTTP + D-Glucose 1-phosphate <=> Diphosphate + dTDP-glucose (R02328, EC 2.7.7.24). Catalysed by glucose-1-phosphate thymidylyltransferase: BN418_1299.
Step 2: dTDP-glucose => dTDP-4-oxo-6-deoxy-D-glucose. dTDP-glucose <=> dTDP-4-oxo-6-deoxy-D-glucose + H2O (R06513, EC 4.2.1.46). Catalysed by dTDP-glucose 4,6-dehydratase: BN418_1301.
Step 3: dTDP-4-oxo-6-deoxy-D-glucose <=> dTDP-4-dehydro-beta-L-rhamnose (R06514, EC 5.1.3.13). Catalysed by dTDP-4-dehydrorhamnose 3,5-epimerase: BN418_1300.
Step 4: dTDP-4-dehydro-beta-L-rhamnose => dTDP-L-rhamnose. dTDP-L-rhamnose + NADP+ <=> dTDP-4-dehydro-beta-L-rhamnose + NADPH + H+ (R02777, EC 1.1.1.133). Catalysed by dTDP-4-dehydrorhamnose reductase: BN418_1302.

[UDP-Glc biosynthesis, Glc => UDP-Glc (module M00549, complete in this genome)]
Step 1: alpha-D-Glucose => alpha-D-Glucose 6-phosphate. ATP + alpha-D-Glucose <=> ADP + alpha-D-Glucose 6-phosphate (R01786, EC 2.7.1.2). Catalysed by glucokinase: BN418_1578.
Step 2: alpha-D-Glucose 6-phosphate => D-Glucose 1-phosphate. D-Glucose 1-phosphate <=> alpha-D-Glucose 6-phosphate (R00959, EC 5.4.2.2). Catalysed by phosphoglucomutase: BN418_2931.
Step 3: D-Glucose 1-phosphate => UDP-glucose. UTP + D-Glucose 1-phosphate <=> Diphosphate + UDP-glucose (R00289, EC 2.7.7.9). Catalysed by UTP--glucose-1-phosphate uridylyltransferase: BN418_1296.

[UDP-MurNAc biosynthesis, Fru-6P => UDP-MurNAc (module M00995, partly present)]
Step 1: D-Fructose 6-phosphate => D-Glucosamine 6-phosphate. Reaction R00768. No gene is listed for this step.
Step 2: D-Glucosamine 6-phosphate => alpha-D-Glucosamine 1-phosphate. alpha-D-Glucosamine 1-phosphate <=> D-Glucosamine 6-phosphate (R02060, EC 5.4.2.10). Catalysed by phosphoglucosamine mutase: BN418_2549.
Step 3: alpha-D-Glucosamine 1-phosphate => N-Acetyl-alpha-D-glucosamine 1-phosphate. Acetyl-CoA + alpha-D-Glucosamine 1-phosphate <=> CoA + N-Acetyl-alpha-D-glucosamine 1-phosphate (R05332, EC 2.3.1.157). Catalysed by bifunctional UDP-N-acetylglucosamine pyrophosphorylase / glucosamine-1-phosphate N-acetyltransferase: BN418_0208.
Step 4: N-Acetyl-alpha-D-glucosamine 1-phosphate => UDP-N-acetyl-alpha-D-glucosamine. UTP + N-Acetyl-alpha-D-glucosamine 1-phosphate <=> Diphosphate + UDP-N-acetyl-alpha-D-glucosamine (R00416, EC 2.7.7.23). Catalysed by bifunctional UDP-N-acetylglucosamine pyrophosphorylase / glucosamine-1-phosphate N-acetyltransferase: BN418_0208.
Step 5: UDP-N-acetyl-alpha-D-glucosamine => UDP-N-acetyl-3-(1-carboxyvinyl)-D-glucosamine. Phosphoenolpyruvate + UDP-N-acetyl-alpha-D-glucosamine <=> UDP-N-acetyl-3-(1-carboxyvinyl)-D-glucosamine + Orthophosphate (R00660, EC 2.5.1.7). Catalysed by UDP-N-acetylglucosamine 1-carboxyvinyltransferase: BN418_2987, BN418_3019.
Step 6: UDP-N-acetyl-3-(1-carboxyvinyl)-D-glucosamine => UDP-N-acetylmuramate. UDP-N-acetylmuramate + NAD+ <=> UDP-N-acetyl-3-(1-carboxyvinyl)-D-glucosamine + NADH + H+ (R03191, EC 1.3.1.98). Catalysed by UDP-N-acetylmuramate dehydrogenase: BN418_1666. Alternatively: UDP-N-acetylmuramate + NADP+ <=> UDP-N-acetyl-3-(1-carboxyvinyl)-D-glucosamine + NADPH + H+ (R03192, EC 1.3.1.98). Catalysed by UDP-N-acetylmuramate dehydrogenase: BN418_1666.

[GDP-Man biosynthesis, Fru-6P => GDP-Man (module M01000, partly present)]
Step 1: D-Fructose 6-phosphate <=> D-Mannose 6-phosphate. D-Mannose 6-phosphate <=> D-Fructose 6-phosphate (R00772, EC 5.3.1.8). Catalysed by mannose-6-phosphate isomerase: BN418_2540.
Step 2: D-Mannose 6-phosphate <=> D-Mannose 1-phosphate (R01818, EC 5.4.2.8). Catalysed by phosphomannomutase: BN418_1042.
Step 3: D-Mannose 1-phosphate => GDP-mannose. Reaction R00885. No gene is listed for this step.

[Further reactions]
  UDP-glucose <=> UDP-alpha-D-galactose (R00291, EC 5.1.3.2). Catalysed by UDP-glucose 4-epimerase: BN418_2934.
  alpha-D-Glucose 6-phosphate <=> D-Fructose 6-phosphate (R13199, EC 5.3.1.9). Catalysed by glucose-6-phosphate isomerase: BN418_2812.
  D-Fructose => D-Fructose 6-phosphate. ATP + D-Fructose <=> ADP + D-Fructose 6-phosphate (R00760, EC 2.7.1.4). Catalysed by fructokinase: BN418_0949.

[Modules complete in this genome]
  UDP-Glc biosynthesis, Glc => UDP-Glc (M00549)
  dTDP-L-Rha biosynthesis, Glc-1P => dTDP-L-Rha (M00793)
